Taurine and hypotaurine metabolism - Allobosea sp. NBC_00550
KEGG pathway bow00430
Organism: Allobosea sp. NBC_00550 (Prokaryotes > Bacteria > Alphaproteobacteria > Allobosea)
Derived from the reference map by orthology, which does not show that the pathway is active here.
Only part of this genome's gene assignments is listed here.
Class: Metabolism > Metabolism of other amino acids

Reactions
L-Alanine <=> Pyruvate. L-Alanine + NAD+ + H2O <=> Pyruvate + Ammonia + NADH + H+ (R00396, EC 1.4.1.1). Catalysed by alanine dehydrogenase: ald (NWE53_27025).
